# Metabolic pathways - Solea solea (common sole) (part 5 of 13)
KEGG pathway ssoe01100
Organism: Solea solea (common sole) (Eukaryotes > Animals > Fishes > other Teleostei)
Genes are placed on KEGG's reference pathway by orthology. The organism may not use every step.

UDP-GlcNAc biosynthesis, eukaryotes, Fru-6P => UDP-GlcNAc (module M00892, complete in this genome):
Step 2: D-Glucosamine 6-phosphate <=> N-Acetyl-D-glucosamine 6-phosphate. Acetyl-CoA + D-Glucosamine 6-phosphate <=> CoA + N-Acetyl-D-glucosamine 6-phosphate (R02058, EC 2.3.1.4). Catalysed by glucosamine-phosphate N-acetyltransferase: gnpnat1 (131459926).
Step 3: N-Acetyl-D-glucosamine 6-phosphate <=> N-Acetyl-alpha-D-glucosamine 1-phosphate (R08193, EC 5.4.2.3). Catalysed by phosphoacetylglucosamine mutase: pgm3 (131443983).
Step 4: N-Acetyl-alpha-D-glucosamine 1-phosphate <=> UDP-N-acetyl-alpha-D-glucosamine. UTP + N-Acetyl-alpha-D-glucosamine 1-phosphate <=> Diphosphate + UDP-N-acetyl-alpha-D-glucosamine (R00416, EC 2.7.7.23). Catalysed by UDP-N-acetylglucosamine/UDP-N-acetylgalactosamine diphosphorylase: uap1l1 (131445936), uap1 (131466078).

Proline metabolism (module M00972, complete in this genome):
Step 1: L-Ornithine <=> L-Glutamate 5-semialdehyde. L-Ornithine + 2-Oxoglutarate <=> L-Glutamate 5-semialdehyde + L-Glutamate (R00667, EC 2.6.1.13). Catalysed by ornithine--oxo-acid transaminase: oat (131448306).
Step 2: L-Glutamate 5-semialdehyde <=> (S)-1-Pyrroline-5-carboxylate. L-Glutamate 5-semialdehyde <=> (S)-1-Pyrroline-5-carboxylate + H2O (R03314). Non-enzymatic.
Step 3: (S)-1-Pyrroline-5-carboxylate <=> L-Proline. L-Proline + NAD+ <=> (S)-1-Pyrroline-5-carboxylate + NADH + H+ (R01248, EC 1.5.1.2). Catalysed by pyrroline-5-carboxylate reductase: pycr3 (131465227), pycr1b (131467604), pycr1a (131476071). Alternatively: L-Proline + NADP+ <=> (S)-1-Pyrroline-5-carboxylate + NADPH + H+ (R01251, EC 1.5.1.2). Catalysed by pyrroline-5-carboxylate reductase: pycr3, pycr1b, pycr1a.
Step 4: L-Proline <=> (S)-1-Pyrroline-5-carboxylate. L-Proline + Quinone <=> (S)-1-Pyrroline-5-carboxylate + Hydroquinone (R01253, EC 1.5.5.2). Catalysed by proline dehydrogenase: prodha (131446704), prodhb (131464136).

GPI-anchor remodeling (module M00983, complete in this genome):
Step 1: C22970 <=> C22971. C22970 + H2O <=> C22971 + Hexadecanoic acid (R13398, EC 3.-.-.-). Catalysed by GPI inositol-deacylase: pgap1 (131451088).
Step 2: C22971 <=> C22963. C22971 + H2O <=> C22963 + Ethanolamine phosphate (R13399, EC 3.1.-.-). Catalysed by ethanolamine phosphate phosphodiesterase: mppe1 (131467638).
Step 3: C22963 <=> C22964. C22963 + H2O <=> C22964 + Unsaturated fatty acid (R13394, EC 3.1.1.-). Catalysed by post-GPI attachment to proteins factor 3: pgap3 (131448933).
Step 4: C22964 <=> C22965. C22964 + Stearoyl-CoA <=> C22965 + CoA (R13396, EC 2.3.1.-). Catalysed by post-GPI attachment to proteins factor 2: pgap2 (131458483), 131462179.

Serine biosynthesis, glycerate-3P => serine (module M00020, complete in this genome):
Step 1: 3-Phospho-D-glycerate <=> 3-Phosphonooxypyruvate. 3-Phospho-D-glycerate + NAD+ <=> 3-Phosphonooxypyruvate + NADH + H+ (R01513, EC 1.1.1.95). Catalysed by D-3-phosphoglycerate dehydrogenase / 2-oxoglutarate reductase: phgdh (131455481).
Step 2: 3-Phosphonooxypyruvate <=> O-Phospho-L-serine. O-Phospho-L-serine + 2-Oxoglutarate <=> 3-Phosphonooxypyruvate + L-Glutamate (R04173, EC 2.6.1.52). Catalysed by phosphoserine aminotransferase: psat1 (131463443).
Step 3: O-Phospho-L-serine <=> L-Serine. O-Phospho-L-serine + H2O <=> L-Serine + Orthophosphate (R00582, EC 3.1.3.3). Catalysed by phosphoserine phosphatase: psph (131462066).

GABA (gamma-Aminobutyrate) shunt (module M00027, complete in this genome):
Step 1: L-Glutamate <=> 4-Aminobutanoate. L-Glutamate <=> 4-Aminobutanoate + CO2 (R00261, EC 4.1.1.15). Catalysed by glutamate decarboxylase: 131455374, gad3 (131456163), 131463064, gad2 (131470861).
Step 2: 4-Aminobutanoate <=> Succinate semialdehyde. 4-Aminobutanoate + 2-Oxoglutarate <=> Succinate semialdehyde + L-Glutamate (R01648, EC 2.6.1.19). Catalysed by 4-aminobutyrate aminotransferase / (S)-3-amino-2-methylpropionate transaminase: abat (131475020).
Step 3: Succinate semialdehyde <=> Succinate. Succinate semialdehyde + NAD+ + H2O <=> Succinate + NADH + H+ (R00713, EC 1.2.1.24). Catalysed by succinate-semialdehyde dehydrogenase: aldh5a1 (131471138).

C10-C20 isoprenoid biosynthesis, non-plant eukaryotes (module M00367, complete in this genome):
Step 1: Dimethylallyl diphosphate + Isopentenyl diphosphate <=> Geranyl diphosphate. Dimethylallyl diphosphate + Isopentenyl diphosphate <=> Diphosphate + Geranyl diphosphate (R01658, EC 2.5.1.1). Catalysed by farnesyl diphosphate synthase: fdps (131471101); geranylgeranyl diphosphate synthase, type III: ggps1 (131474494).
Step 2: Geranyl diphosphate + Isopentenyl diphosphate <=> trans,trans-Farnesyl diphosphate. Geranyl diphosphate + Isopentenyl diphosphate <=> Diphosphate + trans,trans-Farnesyl diphosphate (R02003, EC 2.5.1.10). Catalysed by farnesyl diphosphate synthase: fdps; geranylgeranyl diphosphate synthase, type III: ggps1.
Step 3: trans,trans-Farnesyl diphosphate + Isopentenyl diphosphate <=> Geranylgeranyl diphosphate. trans,trans-Farnesyl diphosphate + Isopentenyl diphosphate <=> Diphosphate + Geranylgeranyl diphosphate (R02061, EC 2.5.1.29). Catalysed by geranylgeranyl diphosphate synthase, type III: ggps1.

Inositol phosphate metabolism, Ins(1,3,4)P3 => phytate (module M00132, complete in this genome):
Step 1: 1D-myo-Inositol 1,3,4-trisphosphate <=> 1D-myo-Inositol 1,3,4,6-tetrakisphosphate. ATP + 1D-myo-Inositol 1,3,4-trisphosphate <=> ADP + 1D-myo-Inositol 1,3,4,6-tetrakisphosphate (R03429, EC 2.7.1.159). Catalysed by inositol-1,3,4-trisphosphate 5/6-kinase / inositol-tetrakisphosphate 1-kinase: itpk1b (131445155), 131462973.
Step 2: 1D-myo-Inositol 1,3,4,6-tetrakisphosphate <=> 1D-myo-Inositol 1,3,4,5,6-pentakisphosphate. ATP + 1D-myo-Inositol 1,3,4,6-tetrakisphosphate <=> ADP + 1D-myo-Inositol 1,3,4,5,6-pentakisphosphate (R03478, EC 2.7.1.140). Catalysed by inositol-polyphosphate multikinase: ipmkb (131448427).
Step 3: 1D-myo-Inositol 1,3,4,5,6-pentakisphosphate <=> Phytic acid. Phytic acid + ADP <=> 1D-myo-Inositol 1,3,4,5,6-pentakisphosphate + ATP (R05202, EC 2.7.1.158). Catalysed by inositol-pentakisphosphate 2-kinase: ippk (131460708).

Glycosaminoglycan biosynthesis, chondroitin sulfate backbone (module M00058, complete in this genome):
Step 1: (Gal)2 (GlcA)1 (Xyl)1 (Ser)1 <=> (Gal)2 (GalNAc)1 (GlcA)1 (Xyl)1 (Ser)1. UDP-N-acetyl-D-galactosamine + G00157 <=> UDP + G00158 (R05929, EC 2.4.1.174). Catalysed by chondroitin sulfate N-acetylgalactosaminyltransferase 1/2: csgalnact1a (131446654), 131464158, csgalnact2 (131473709).
Step 2: (Gal)2 (GalNAc)1 (GlcA)1 (Xyl)1 (Ser)1 <=> (Gal)2 (GalNAc)1 (GlcA)2 (Xyl)1 (Ser)1. UDP-D-glucuronate + G00158 <=> UDP + G00159 (R05931, EC 2.4.1.226). Catalysed by chondroitin polymerizing factor: chpfa (131455250); chondroitin polymerizing factor 2: chpf2 (131468145); chondroitin sulfate synthase: chsy3 (131446126), chsy1 (131459711).
Step 3: (Gal)2 (GalNAc)1 (GlcA)2 (Xyl)1 (Ser)1 <=> (Gal)2 (GalNAc)2 (GlcA)2 (Xyl)1 (Ser)1. UDP-N-acetyl-D-galactosamine + G00159 <=> UDP + G00160 (R05932, EC 2.4.1.175). Catalysed by chondroitin polymerizing factor: chpfa; chondroitin sulfate synthase: chsy3, chsy1.

Glycosaminoglycan biosynthesis, heparan sulfate backbone (module M00059, complete in this genome):
Step 1: (Gal)2 (GlcA)1 (Xyl)1 (Ser)1 <=> (Gal)2 (GlcA)1 (GlcNAc)1 (Xyl)1 (Ser)1. UDP-N-acetyl-D-glucosamine + G00157 <=> UDP + G00162 (R05930, EC 2.4.1.223). Catalysed by alpha-1,4-N-acetylglucosaminyltransferase EXTL2: extl2 (131471252); alpha-1,4-N-acetylglucosaminyltransferase EXTL3: extl3 (131443661).
Step 2: (Gal)2 (GlcA)1 (GlcNAc)1 (Xyl)1 (Ser)1 <=> (Gal)2 (GlcA)2 (GlcNAc)1 (Xyl)1 (Ser)1. UDP-D-glucuronate + G00162 <=> UDP + G00163 (R05935, EC 2.4.1.225). Catalysed by glucuronyl/N-acetylglucosaminyl transferase EXT1: 131443931, 131447169, ext1b (131447311), 131471511; glucuronyl/N-acetylglucosaminyl transferase EXT2: ext2 (131459935).
Step 3: (Gal)2 (GlcA)2 (GlcNAc)1 (Xyl)1 (Ser)1 <=> (Gal)2 (GlcA)2 (GlcNAc)2 (Xyl)1 (Ser)1. UDP-N-acetyl-D-glucosamine + G00163 <=> UDP + G00164 (R05936, EC 2.4.1.224). Catalysed by alpha-1,4-N-acetylglucosaminyltransferase EXTL3: extl3.

Creatine pathway (module M00047, complete in this genome):
Step 1: L-Arginine <=> Guanidinoacetate. L-Arginine + Glycine <=> L-Ornithine + Guanidinoacetate (R00565, EC 2.1.4.1). Catalysed by glycine amidinotransferase: gatm (131460039).
Step 2: Guanidinoacetate <=> Creatine. S-Adenosyl-L-methionine + Guanidinoacetate <=> S-Adenosyl-L-homocysteine + Creatine (R01883, EC 2.1.1.2). Catalysed by guanidinoacetate N-methyltransferase: gamt (131465606).
Step 3: Creatine <=> Phosphocreatine. ATP + Creatine <=> ADP + Phosphocreatine (R01881, EC 2.7.3.2). Catalysed by creatine kinase: 131443207, ckba (131444913), ckmt2a (131446209), 131458192, 131463956, ckmt1 (131470536); creatine kinase M-type: ckma (131458154), ckmb (131463069), zgc:172076 (131467090).
Step 4: Phosphocreatine <=> Creatinine. Phosphocreatine <=> Creatinine + Orthophosphate (R07420). Non-enzymatic.

Proline biosynthesis, glutamate => proline (module M00015, complete in this genome):
Step 1: L-Glutamate <=> L-Glutamyl 5-phosphate. ATP + L-Glutamate <=> ADP + L-Glutamyl 5-phosphate (R00239, EC 2.7.2.11). Catalysed by delta-1-pyrroline-5-carboxylate synthetase: aldh18a1 (131448112), 131474519.
Step 2: L-Glutamyl 5-phosphate <=> L-Glutamate 5-semialdehyde. L-Glutamate 5-semialdehyde + Orthophosphate + NADP+ <=> L-Glutamyl 5-phosphate + NADPH + H+ (R03313, EC 1.2.1.41). Catalysed by delta-1-pyrroline-5-carboxylate synthetase: aldh18a1, 131474519.
Step 3: L-Glutamate 5-semialdehyde <=> (S)-1-Pyrroline-5-carboxylate. L-Glutamate 5-semialdehyde <=> (S)-1-Pyrroline-5-carboxylate + H2O (R03314). Non-enzymatic.
Step 4: (S)-1-Pyrroline-5-carboxylate <=> L-Proline. Reaction R01251 (pycr3, pycr1b, pycr1a), as in step 3 of module M00972.

Acylglycerol degradation (module M00098, complete in this genome):
Step 1: Triacylglycerol <=> 1,2-Diacyl-sn-glycerol. Triacylglycerol + H2O <=> 1,2-Diacyl-sn-glycerol + Fatty acid (R02250, EC 3.1.1.3). Catalysed by bile salt-stimulated lipase: cel.2 (131445862), 131446282, 131464166; patatin-like phospholipase domain-containing protein 3: pnpla3 (131455999); pancreatic lipase-related protein 1: 131474190; patatin-like phospholipase domain-containing protein 2: pnpla1 (131468073), 131470214, 131470322, pnpla2 (131470566); hepatic triacylglycerol lipase: lipca (131459418); endothelial lipase: lipg (131464519).
Step 2: 1,2-Diacyl-sn-glycerol <=> 1-Acylglycerol. 1,2-Diacyl-sn-glycerol + H2O <=> 1-Acylglycerol + Fatty acid (R02687, EC 3.1.1.3). Catalysed by bile salt-stimulated lipase: cel.2, 131446282, 131464166; patatin-like phospholipase domain-containing protein 3: pnpla3; pancreatic lipase-related protein 1: 131474190; patatin-like phospholipase domain-containing protein 2: pnpla1, 131470214, 131470322, pnpla2; hepatic triacylglycerol lipase: lipca; endothelial lipase: lipg.
Step 3: 1-Acylglycerol <=> Glycerol. 1-Acylglycerol + H2O <=> Glycerol + Fatty acid (R01351, EC 3.1.1.23). Catalysed by acylglycerol lipase: mgll (131469174); abhydrolase domain-containing protein 16A: abhd16a (131471108).

Propanoyl-CoA metabolism, propanoyl-CoA => succinyl-CoA (module M00741, complete in this genome):
Step 1: Propanoyl-CoA <=> (S)-Methylmalonyl-CoA. ATP + Propanoyl-CoA + HCO3- <=> ADP + Orthophosphate + (S)-Methylmalonyl-CoA (R01859, EC 6.4.1.3). Catalysed by propionyl-CoA carboxylase alpha subunit: pcca (131473721); propionyl-CoA carboxylase beta subunit: pccb (131445146).
Step 2: (S)-Methylmalonyl-CoA <=> (R)-Methylmalonyl-CoA. (R)-Methylmalonyl-CoA <=> (S)-Methylmalonyl-CoA (R02765, EC 5.1.99.1). Catalysed by methylmalonyl-CoA/ethylmalonyl-CoA epimerase: mcee (131459176).
Step 3: (R)-Methylmalonyl-CoA <=> Succinyl-CoA (R00833, EC 5.4.99.2). Catalysed by methylmalonyl-CoA mutase: mmut (131443650).

UDP-Glc biosynthesis, Glc => UDP-Glc (module M00549, complete in this genome):
Step 1: alpha-D-Glucose <=> alpha-D-Glucose 6-phosphate. Reaction R01786 (131449241, 131460085, 131460086, hk2, 131466929, gck), as in step 1 of module M00001.
Step 2: alpha-D-Glucose 6-phosphate <=> D-Glucose 1-phosphate. D-Glucose 1-phosphate <=> alpha-D-Glucose 6-phosphate (R00959, EC 5.4.2.2). Catalysed by phosphoglucomutase: pgm1 (131465427), 131469572; phosphoglucomutase / phosphopentomutase: pgm2 (131467689).
Step 3: D-Glucose 1-phosphate <=> UDP-glucose. UTP + D-Glucose 1-phosphate <=> Diphosphate + UDP-glucose (R00289, EC 2.7.7.9). Catalysed by UTP--glucose-1-phosphate uridylyltransferase: 131467639, ugp2b (131474054).

Betaine biosynthesis, choline => betaine (module M00555, complete in this genome):
Step 1: Choline <=> Betaine aldehyde. Choline + Acceptor <=> Betaine aldehyde + Reduced acceptor (R01025, EC 1.1.99.1). Catalysed by choline dehydrogenase: chdh (131468619).
Step 2: Betaine aldehyde <=> Betaine. Betaine aldehyde + NAD+ + H2O <=> Betaine + NADH + 2 H+ (R02565, EC 1.2.1.8). Catalysed by aldehyde dehydrogenase family 7 member A1: aldh7a1. Alternatively: Betaine aldehyde + NADP+ + H2O <=> Betaine + NADPH + 2 H+ (R02566, EC 1.2.1.8). Catalysed by aldehyde dehydrogenase family 7 member A1: aldh7a1.

Glycosphingolipid biosynthesis, ganglio series, LacCer => GT3 (module M00069, complete in this genome):
Step 1: Lactosylceramide <=> GM3. CMP-N-acetylneuraminate + Lactosylceramide <=> CMP + GM3 (R05937, EC 2.4.3.9). Catalysed by lactosylceramide alpha-2,3-sialyltransferase (sialyltransferase 9): st3gal5 (131472518).
Step 2: GM3 <=> GD3. CMP-N-acetylneuraminate + GM3 <=> CMP + GD3 (R05940, EC 2.4.3.8). Catalysed by alpha-N-acetylneuraminate alpha-2,8-sialyltransferase (sialyltransferase 8A): st8sia1 (131457124).
Step 3: GD3 <=> GT3. CMP-N-acetylneuraminate + GD3 <=> CMP + GT3 (R05947, EC 2.4.3.8). Catalysed by alpha-N-acetyl-neuraminate alpha-2,8-sialyltransferase (sialyltransferase 8E): st8sia5 (131446174); alpha-N-acetylneuraminate alpha-2,8-sialyltransferase (sialyltransferase 8A): st8sia1.

Phosphatidylcholine (PC) biosynthesis, choline => PC (module M00090, complete in this genome):
Step 1: Choline <=> Choline phosphate. ATP + Choline <=> ADP + Choline phosphate (R01021, EC 2.7.1.32). Catalysed by choline/ethanolamine kinase: chka (131469559), chkb (131469976).
Step 2: Choline phosphate <=> CDP-choline. CTP + Choline phosphate <=> Diphosphate + CDP-choline (R01890, EC 2.7.7.15). Catalysed by choline-phosphate cytidylyltransferase: pcyt1aa (131455530), pcyt1bb (131458255), pcyt1ba (131460383).
Step 3: CDP-choline <=> Phosphatidylcholine. CDP-choline + 1,2-Diacyl-sn-glycerol <=> CMP + Phosphatidylcholine (R01321, EC 2.7.8.2). Catalysed by diacylglycerol cholinephosphotransferase: chpt1 (131457122); choline/ethanolamine phosphotransferase: cept1b (131460834).

Phosphatidylcholine (PC) biosynthesis, PE => PC (module M00091, complete in this genome):
Step 1: Phosphatidylethanolamine <=> Phosphatidyl-N-methylethanolamine. S-Adenosyl-L-methionine + Phosphatidylethanolamine <=> S-Adenosyl-L-homocysteine + Phosphatidyl-N-methylethanolamine (R02056, EC 2.1.1.17). Catalysed by phosphatidylethanolamine/phosphatidyl-N-methylethanolamine N-methyltransferase: pemt (131449089).
Step 2: Phosphatidyl-N-methylethanolamine <=> Phosphatidyl-N-dimethylethanolamine. S-Adenosyl-L-methionine + Phosphatidyl-N-methylethanolamine <=> S-Adenosyl-L-homocysteine + Phosphatidyl-N-dimethylethanolamine (R03424, EC 2.1.1.71). Catalysed by phosphatidylethanolamine/phosphatidyl-N-methylethanolamine N-methyltransferase: pemt.
Step 3: Phosphatidyl-N-dimethylethanolamine <=> Phosphatidylcholine. S-Adenosyl-L-methionine + Phosphatidyl-N-dimethylethanolamine <=> S-Adenosyl-L-homocysteine + Phosphatidylcholine (R01320, EC 2.1.1.71). Catalysed by phosphatidylethanolamine/phosphatidyl-N-methylethanolamine N-methyltransferase: pemt.

Phosphatidylethanolamine (PE) biosynthesis, ethanolamine => PE (module M00092, complete in this genome):
Step 1: Ethanolamine <=> Ethanolamine phosphate. ATP + Ethanolamine <=> ADP + Ethanolamine phosphate (R01468, EC 2.7.1.82). Catalysed by ethanolamine kinase: etnk1 (131456057), etnk2 (131461168), 131470556; choline/ethanolamine kinase: chka, chkb.
Step 2: Ethanolamine phosphate <=> CDP-ethanolamine. CTP + Ethanolamine phosphate <=> Diphosphate + CDP-ethanolamine (R02038, EC 2.7.7.14). Catalysed by ethanolamine-phosphate cytidylyltransferase: pcyt2 (131467600), 131475466.
Step 3: CDP-ethanolamine <=> Phosphatidylethanolamine. CDP-ethanolamine + 1,2-Diacyl-sn-glycerol <=> CMP + Phosphatidylethanolamine (R02057, EC 2.7.8.1). Catalysed by ethanolaminephosphotransferase: selenoi (131443698); choline/ethanolamine phosphotransferase: cept1b.

Glycogen biosynthesis, glucose-1P => glycogen/starch (module M00854, complete in this genome):
Step 1: D-Glucose 1-phosphate <=> UDP-glucose. Reaction R00289 (131467639, ugp2b), as in step 3 of module M00549.
Step 2: UDP-glucose <=> Amylose. UDP-glucose + Amylose <=> UDP + Amylose (R00292, EC 2.4.1.11). Catalysed by glycogen synthase: gys2 (131457258), gys1 (131476082); glycogenin: 131445069, gyg2 (131451942), gyg1b (131472983).
Step 3: From the substrate of step 1: D-Glucose 1-phosphate <=> ADP-glucose. Reaction R00948. No gene is listed for this step.
Step 4: ADP-glucose <=> Amylose. Reaction R02421. No gene is listed for this step.
Step 5: Amylose <=> Starch (R02110, EC 2.4.1.18). Catalysed by 1,4-alpha-glucan branching enzyme: gbe1b (131462465).

Lipoic acid biosynthesis, animals and bacteria, octanoyl-ACP => dihydrolipoyl-H => dihydrolipoyl-E2 (module M00883, complete in this genome):
Step 1: Octanoyl-[acp] <=> [Glycine cleavage system H]-N6-octanoyl-L-lysine. Octanoyl-[acp] + Glycine cleavage system H <=> [Glycine cleavage system H]-N6-octanoyl-L-lysine + Acyl-carrier protein (R12428, EC 2.3.1.181). Catalysed by lipoyl(octanoyl) transferase 2: lipt2 (131462155).
Step 2: [Glycine cleavage system H]-N6-octanoyl-L-lysine <=> Dihydrolipoylprotein. [Glycine cleavage system H]-N6-octanoyl-L-lysine + [Fe-S] cluster scaffold protein carrying a [4Fe-4S]2+ cluster + 2 S-Adenosyl-L-methionine + 2 Reduced [2Fe-2S] ferredoxin + 8 H+ <=> Dihydrolipoylprotein + [Fe-S] cluster scaffold protein + 2 Hydrogen sulfide + 4 Fe2+ + 2 L-Methionine + 2 5'-Deoxyadenosine + 2 Oxidized [2Fe-2S] ferredoxin (R12424, EC 2.8.1.8). Catalysed by lipoyl synthase: lias (131466669).
Step 3: Dihydrolipoylprotein <=> Enzyme N6-(dihydrolipoyl)lysine. Dihydrolipoylprotein + Lipoyl-carrier protein E2 <=> Glycine cleavage system H + Enzyme N6-(dihydrolipoyl)lysine (R12432, EC 2.3.1.204). Catalysed by lipoyltransferase 1: lipt1 (131447308).

Betaine metabolism, animals, betaine => glycine (module M00974, complete in this genome):
Step 1: Betaine <=> N,N-Dimethylglycine. Betaine + L-Homocysteine <=> N,N-Dimethylglycine + L-Methionine (R02821, EC 2.1.1.5). Catalysed by betaine-homocysteine S-methyltransferase: bhmt (131446761), 131463421, 131463502.
Step 2: N,N-Dimethylglycine <=> Sarcosine. N,N-Dimethylglycine + Tetrahydrofolate + Electron-transferring flavoprotein <=> Sarcosine + 5,10-Methylenetetrahydrofolate + Reduced electron-transferring flavoprotein (R01565, EC 1.5.8.4). Catalysed by dimethylglycine dehydrogenase: dmgdh (131446716).
Step 3: Sarcosine <=> Glycine. Sarcosine + Tetrahydrofolate + Electron-transferring flavoprotein <=> Glycine + 5,10-Methylenetetrahydrofolate + Reduced electron-transferring flavoprotein (R00611, EC 1.5.8.3). Catalysed by sarcosine dehydrogenase: sardh (131446205).

GDP-Man biosynthesis, Man => GDP-Man (module M01015, complete in this genome):
Step 1: D-Mannose <=> D-Mannose 6-phosphate. ATP + D-Mannose <=> ADP + D-Mannose 6-phosphate (R01326, EC 2.7.1.1). Catalysed by hexokinase: 131449241, 131460085, 131460086, hk2, 131466929.
Step 2: D-Mannose 6-phosphate <=> D-Mannose 1-phosphate (R01818, EC 5.4.2.8). Catalysed by phosphomannomutase: pmm2 (131466622), pmm1 (131475373).
Step 3: D-Mannose 1-phosphate <=> GDP-mannose. GTP + D-Mannose 1-phosphate <=> Diphosphate + GDP-mannose (R00885, EC 2.7.7.13). Catalysed by mannose-1-phosphate guanylyltransferase: gmppaa (131451109), gmppb (131460671).

GABA biosynthesis, eukaryotes, putrescine => GABA (module M00135, complete in this genome):
Step 1: Putrescine <=> N-Acetylputrescine. Reaction R01156. No gene is listed for this step.
Step 2: N-Acetylputrescine <=> N4-Acetylaminobutanal. N-Acetylputrescine + H2O + Oxygen <=> N4-Acetylaminobutanal + Ammonia + Hydrogen peroxide (R04025, EC 1.4.3.4). Catalysed by monoamine oxidase: si:ch211-127i16.2 (131446681), maoa (131455185).
Step 3: N4-Acetylaminobutanal <=> 4-Acetamidobutanoate. N4-Acetylaminobutanal + NAD+ + H2O <=> 4-Acetamidobutanoate + NADH + H+ (R05050, EC 1.2.1.3). Catalysed by aldehyde dehydrogenase (NAD+): aldh3a2b (131458190), 131462663, 131462664, 131470878, aldh16a1 (131475151); aldehyde dehydrogenase family 9 member A1: aldh9a1b (131458513), aldh9a1a.1 (131466122); aldehyde dehydrogenase family 7 member A1: aldh7a1.
Step 4: 4-Acetamidobutanoate <=> 4-Aminobutanoate. Reaction R01987. No gene is listed for this step.

Lactosylceramide biosynthesis (module M00066, complete in this genome):
Step 1: N-Acylsphingosine <=> Glucosylceramide. UDP-glucose + N-Acylsphingosine <=> UDP + Glucosylceramide (R01497, EC 2.4.1.80). Catalysed by ceramide glucosyltransferase: ugcg (131446708).
Step 2: Glucosylceramide <=> Lactosylceramide. Glucosylceramide + UDP-alpha-D-galactose <=> Lactosylceramide + UDP (R03354, EC 2.4.1.274). Catalysed by beta-1,4-galactosyltransferase 6: b4galt6 (131465409); beta-1,4-galactosyltransferase 5: b4galt5 (131468534).

Glutathione biosynthesis, glutamate => glutathione (module M00118, complete in this genome):
Step 1: L-Glutamate <=> gamma-L-Glutamyl-L-cysteine. ATP + L-Glutamate + L-Cysteine <=> ADP + Orthophosphate + gamma-L-Glutamyl-L-cysteine (R00894, EC 6.3.2.2). Catalysed by glutamate---cysteine ligase catalytic subunit: gclc (131473824); glutamate---cysteine ligase regulatory subunit: gclm (131466250).
Step 2: gamma-L-Glutamyl-L-cysteine <=> Glutathione. ATP + gamma-L-Glutamyl-L-cysteine + Glycine <=> ADP + Orthophosphate + Glutathione (R00497, EC 6.3.2.3). Catalysed by glutathione synthase: gss (131469050).

Cholecalciferol biosynthesis (module M00103, complete in this genome):
Step 1: 7-Dehydrocholesterol <=> Vitamin D3. 7-Dehydrocholesterol + hn <=> Vitamin D3 (R03311). Non-enzymatic.
Step 2: Vitamin D3 <=> Calcidiol. Calcidiol + [Oxidized NADPH---hemoprotein reductase] + H2O <=> Vitamin D3 + [Reduced NADPH---hemoprotein reductase] + Oxygen (R03611, EC 1.14.14.24). Catalysed by vitamin D 25-hydroxylase: cyp2r1 (131459708).
Step 3: Calcidiol <=> Calcitriol. Calcidiol + 2 Reduced adrenal ferredoxin + 2 H+ + Oxygen <=> Calcitriol + Oxidized adrenal ferredoxin + H2O (R03610, EC 1.14.15.18). Catalysed by calcidiol 1-monooxygenase (25-hydroxyvitamin D3 1alpha-hydroxylase): cyp27b1 (131460954).

Sphingosine degradation (module M00100, complete in this genome):
Step 1: Sphingosine <=> Sphingosine 1-phosphate. Sphingosine + ATP <=> Sphingosine 1-phosphate + ADP (R01926, EC 2.7.1.91). Catalysed by sphingosine kinase: 131467436, sphk2 (131471569), 131476011.
Step 2: Sphingosine 1-phosphate <=> Ethanolamine phosphate. Sphingosine 1-phosphate <=> Ethanolamine phosphate + Hexadecenal (R06516, EC 4.1.2.27). Catalysed by sphinganine-1-phosphate aldolase: sgpl1 (131474069).

Glycosphingolipid biosynthesis, lacto-series, LacCer => Lc4Cer (module M00070, complete in this genome):
Step 1: Lactosylceramide <=> Lc3Cer. UDP-N-acetyl-D-glucosamine + Lactosylceramide <=> UDP + Lc3Cer (R05971, EC 2.4.1.206). Catalysed by beta-1,3-N-acetylglucosaminyltransferase 5: 131459639, b3gnt5a (131465272).
Step 2: Lc3Cer <=> Lc4Cer. UDP-D-galactose + Lc3Cer <=> UDP + Lc4Cer (R06006, EC 2.4.1.86). Catalysed by beta-1,3-galactosyltransferase 1: 131475536, b3galt1b (131476792); beta-1,3-galactosyltransferase 2: 131459420, 131459886, 131460102, 131463474, b3galt8 (131463642), b3galt2 (131466029), 131466916, 131466994, 131467140, 131473040.

Glycogen degradation, glycogen => glucose-6P (module M00855, complete in this genome):
Step 1: Starch <=> D-Glucose 1-phosphate. Starch + Orthophosphate <=> Amylose + D-Glucose 1-phosphate (R02111, EC 2.4.1.1). Catalysed by glycogen phosphorylase: pygl (131444322), pygmb (131456999), 131458977, pygb (131473623); glycogen debranching enzyme: 131468529, agla (131468557).
Step 2: D-Glucose 1-phosphate <=> D-Glucose 6-phosphate (R08639, EC 5.4.2.2). Catalysed by phosphoglucomutase: pgm1, 131469572.

GDP-L-Fuc biosynthesis, GDP-Man => GDP-L-Fuc (module M01016, complete in this genome):
Step 1: GDP-mannose <=> GDP-4-dehydro-6-deoxy-D-mannose. GDP-mannose <=> GDP-4-dehydro-6-deoxy-D-mannose + H2O (R00888, EC 4.2.1.47). Catalysed by GDPmannose 4,6-dehydratase: gmds (131465651).
Step 2: GDP-4-dehydro-6-deoxy-D-mannose <=> GDP-L-fucose. GDP-L-fucose + NADP+ <=> GDP-4-dehydro-6-deoxy-D-mannose + NADPH + H+ (R05692, EC 1.1.1.271). Catalysed by GDP-L-fucose synthase: 131465592, 131475079, 131475498, 131476153.

GDP-L-Fuc biosynthesis, L-Fuc => GDP-L-Fuc (module M01001, complete in this genome):
Step 1: L-Fucose <=> L-Fucose 1-phosphate. ATP + L-Fucose <=> ADP + L-Fucose 1-phosphate (R03161, EC 2.7.1.52). Catalysed by fucokinase: 131469599.
Step 2: L-Fucose 1-phosphate <=> GDP-L-fucose. GTP + L-Fucose 1-phosphate <=> Diphosphate + GDP-L-fucose (R01951, EC 2.7.7.30). Catalysed by fucose-1-phosphate guanylyltransferase: fpgt (131465613).

Bile acid biosynthesis, cholesterol => cholate/chenodeoxycholate (module M00104, partly present):
Step 1: Cholesterol <=> 7alpha-Hydroxycholesterol. Cholesterol + Oxygen + [Reduced NADPH---hemoprotein reductase] <=> 7alpha-Hydroxycholesterol + [Oxidized NADPH---hemoprotein reductase] + H2O (R01463, EC 1.14.14.23). Catalysed by cholesterol 7alpha-monooxygenase: cyp7a1 (131462595).
Step 2: 7alpha-Hydroxycholesterol <=> 7alpha-Hydroxycholest-4-en-3-one. 7alpha-Hydroxycholesterol + NAD+ <=> 7alpha-Hydroxycholest-4-en-3-one + NADH + H+ (R04263, EC 1.1.1.181). Catalysed by cholest-5-ene-3beta,7alpha-diol 3beta-dehydrogenase: hsd3b7 (131464584).
Step 3: 7alpha-Hydroxycholest-4-en-3-one <=> 4-Cholesten-7alpha,12alpha-diol-3-one. 7alpha-Hydroxycholest-4-en-3-one + [Reduced NADPH---hemoprotein reductase] + Oxygen <=> 4-Cholesten-7alpha,12alpha-diol-3-one + [Oxidized NADPH---hemoprotein reductase] + H2O (R04826, EC 1.14.14.139). Catalysed by sterol 12-alpha-hydroxylase: 131460065, 131460672, 131460678, 131470973, 131470982, 131470987, 131470988, 131472551.
Step 4: 4-Cholesten-7alpha,12alpha-diol-3-one <=> 7alpha,12alpha-Dihydroxy-5beta-cholestan-3-one. 7alpha,12alpha-Dihydroxy-5beta-cholestan-3-one + NADP+ <=> 4-Cholesten-7alpha,12alpha-diol-3-one + NADPH + H+ (R04823, EC 1.3.1.3). Catalysed by 3-oxo-5-beta-steroid 4-dehydrogenase: 131456436, 131470466.
Step 5: 7alpha,12alpha-Dihydroxy-5beta-cholestan-3-one <=> 3alpha,7alpha,12alpha-Trihydroxy-5beta-cholestane. Reaction R04824 or R04825. No gene is listed for this step.
Step 6: 3alpha,7alpha,12alpha-Trihydroxy-5beta-cholestane <=> 3alpha,7alpha,12alpha,26-Tetrahydroxy-5beta-cholestane. 3alpha,7alpha,12alpha-Trihydroxy-5beta-cholestane + Oxygen + 2 H+ + 2 Reduced adrenal ferredoxin <=> 3alpha,7alpha,12alpha,26-Tetrahydroxy-5beta-cholestane + H2O + 2 Oxidized adrenal ferredoxin (R04807, EC 1.14.15.15). Catalysed by cholestanetriol 26-monooxygenase: 131443631, 131455647, 131474470.
Step 7: 3alpha,7alpha,12alpha,26-Tetrahydroxy-5beta-cholestane <=> 3alpha,7alpha,12alpha-Trihydroxy-5beta-cholestan-26-al (R08759, EC 1.14.15.15). Catalysed by cholestanetriol 26-monooxygenase: 131443631, 131455647, 131474470.
Step 8: 3alpha,7alpha,12alpha-Trihydroxy-5beta-cholestan-26-al <=> 3alpha,7alpha,12alpha-Trihydroxy-5beta-cholestanoate. 3alpha,7alpha,12alpha-Trihydroxy-5beta-cholestan-26-al + Oxygen + 2 H+ + 2 Reduced adrenal ferredoxin <=> 3alpha,7alpha,12alpha-Trihydroxy-5beta-cholestanoate + H2O + 2 Oxidized adrenal ferredoxin (R08761, EC 1.14.15.15). Catalysed by cholestanetriol 26-monooxygenase: 131443631, 131455647, 131474470.
Step 9: 3alpha,7alpha,12alpha-Trihydroxy-5beta-cholestanoate <=> (25R)-3alpha,7alpha,12alpha-Trihydroxy-5beta-cholestan-26-oyl-CoA. Reaction R08733. No gene is listed for this step.
Step 10: (25R)-3alpha,7alpha,12alpha-Trihydroxy-5beta-cholestan-26-oyl-CoA <=> (25S)-3alpha,7alpha,12alpha-Trihydroxy-5beta-cholestan-26-oyl-CoA (R08734, EC 5.1.99.4). Catalysed by alpha-methylacyl-CoA racemase: amacr (131446262).
Step 11: (25S)-3alpha,7alpha,12alpha-Trihydroxy-5beta-cholestan-26-oyl-CoA <=> (24E)-3alpha,7alpha,12alpha-Trihydroxy-5beta-cholest-24-enoyl-CoA. Reaction R08735. No gene is listed for this step.
Step 12: (24E)-3alpha,7alpha,12alpha-Trihydroxy-5beta-cholest-24-enoyl-CoA <=> (24R,25R)-3alpha,7alpha,12alpha,24-Tetrahydroxy-5beta-cholestanoyl-CoA. (24R,25R)-3alpha,7alpha,12alpha,24-Tetrahydroxy-5beta-cholestanoyl-CoA <=> (24E)-3alpha,7alpha,12alpha-Trihydroxy-5beta-cholest-24-enoyl-CoA + H2O (R04813, EC 4.2.1.107). Catalysed by (3R)-3-hydroxyacyl-CoA dehydrogenase / 3a,7a,12a-trihydroxy-5b-cholest-24-enoyl-CoA hydratase / enoyl-CoA hydratase 2: hsd17b4.
Step 13: (24R,25R)-3alpha,7alpha,12alpha,24-Tetrahydroxy-5beta-cholestanoyl-CoA <=> 3alpha,7alpha,12alpha-Trihydroxy-5beta-24-oxocholestanoyl-CoA. (24R,25R)-3alpha,7alpha,12alpha,24-Tetrahydroxy-5beta-cholestanoyl-CoA + NAD+ <=> 3alpha,7alpha,12alpha-Trihydroxy-5beta-24-oxocholestanoyl-CoA + NADH + H+ (R04812, EC 1.1.1.-). Catalysed by (3R)-3-hydroxyacyl-CoA dehydrogenase / 3a,7a,12a-trihydroxy-5b-cholest-24-enoyl-CoA hydratase / enoyl-CoA hydratase 2: hsd17b4.
Step 14: 3alpha,7alpha,12alpha-Trihydroxy-5beta-24-oxocholestanoyl-CoA <=> Choloyl-CoA. Propanoyl-CoA + Choloyl-CoA <=> CoA + 3alpha,7alpha,12alpha-Trihydroxy-5beta-24-oxocholestanoyl-CoA (R03719, EC 2.3.1.176). Catalysed by sterol carrier protein 2: scp2a.
Step 15: Choloyl-CoA <=> Cholic acid. Choloyl-CoA + H2O <=> Cholic acid + CoA (R07296, EC 3.1.2.27). Catalysed by bile acid-CoA:amino acid N-acyltransferase: 131460597, 131460916; acyl-CoA thioesterase 8: acot8 (131460300).
Step 16: From the product of step 2: 7alpha-Hydroxycholest-4-en-3-one <=> 7alpha-Hydroxy-5beta-cholestan-3-one. 7alpha-Hydroxy-5beta-cholestan-3-one + NADP+ <=> 7alpha-Hydroxycholest-4-en-3-one + NADPH + H+ (R04817, EC 1.3.1.3). Catalysed by 3-oxo-5-beta-steroid 4-dehydrogenase: 131456436, 131470466.
Step 17: 7alpha-Hydroxy-5beta-cholestan-3-one <=> 3alpha,7alpha-Dihydroxy-5beta-cholestane. Reaction R04818 or R04819. No gene is listed for this step.
Step 18: 3alpha,7alpha-Dihydroxy-5beta-cholestane <=> 3alpha,7alpha,26-Trihydroxy-5beta-cholestane. 3alpha,7alpha-Dihydroxy-5beta-cholestane + Oxygen + 2 H+ + 2 Reduced adrenal ferredoxin <=> 3alpha,7alpha,26-Trihydroxy-5beta-cholestane + H2O + 2 Oxidized adrenal ferredoxin (R04806, EC 1.14.15.15). Catalysed by cholestanetriol 26-monooxygenase: 131443631, 131455647, 131474470.
Step 19: 3alpha,7alpha,26-Trihydroxy-5beta-cholestane <=> 3alpha,7alpha-Dihydroxy-5beta-cholestan-26-al (R08758, EC 1.14.15.15). Catalysed by cholestanetriol 26-monooxygenase: 131443631, 131455647, 131474470.
Step 20: 3alpha,7alpha-Dihydroxy-5beta-cholestan-26-al <=> 3alpha,7alpha-Dihydroxy-5beta-cholestanate. 3alpha,7alpha-Dihydroxy-5beta-cholestan-26-al + Oxygen + 2 H+ + 2 Reduced adrenal ferredoxin <=> 3alpha,7alpha-Dihydroxy-5beta-cholestanate + H2O + 2 Oxidized adrenal ferredoxin (R08760, EC 1.14.15.15). Catalysed by cholestanetriol 26-monooxygenase: 131443631, 131455647, 131474470.
Step 21: 3alpha,7alpha-Dihydroxy-5beta-cholestanate <=> (25R)-3alpha,7alpha-Dihydroxy-5beta-cholestanoyl-CoA. Reaction R08738. No gene is listed for this step.
Step 22: (25R)-3alpha,7alpha-Dihydroxy-5beta-cholestanoyl-CoA <=> (25S)-3alpha,7alpha-Dihydroxy-5beta-cholestanoyl-CoA (R08739, EC 5.1.99.4). Catalysed by alpha-methylacyl-CoA racemase: amacr.
Step 23: (25S)-3alpha,7alpha-Dihydroxy-5beta-cholestanoyl-CoA <=> (24E)-3alpha,7alpha-Dihydroxy-5beta-cholest-24-enoyl-CoA. Reaction R08740. No gene is listed for this step.
Step 24: (24E)-3alpha,7alpha-Dihydroxy-5beta-cholest-24-enoyl-CoA <=> (24R,25R)-3alpha,7alpha,24-Trihydroxy-5beta-cholestanoyl-CoA. (24E)-3alpha,7alpha-Dihydroxy-5beta-cholest-24-enoyl-CoA + H2O <=> (24R,25R)-3alpha,7alpha,24-Trihydroxy-5beta-cholestanoyl-CoA (R04809, EC 4.2.1.107). Catalysed by (3R)-3-hydroxyacyl-CoA dehydrogenase / 3a,7a,12a-trihydroxy-5b-cholest-24-enoyl-CoA hydratase / enoyl-CoA hydratase 2: hsd17b4.
Step 25: (24R,25R)-3alpha,7alpha,24-Trihydroxy-5beta-cholestanoyl-CoA <=> 3alpha,7alpha-Dihydroxy-5beta-24-oxocholestanoyl-CoA. (24R,25R)-3alpha,7alpha,24-Trihydroxy-5beta-cholestanoyl-CoA + NAD+ <=> 3alpha,7alpha-Dihydroxy-5beta-24-oxocholestanoyl-CoA + NADH + H+ (R04810, EC 1.1.1.-). Catalysed by (3R)-3-hydroxyacyl-CoA dehydrogenase / 3a,7a,12a-trihydroxy-5b-cholest-24-enoyl-CoA hydratase / enoyl-CoA hydratase 2: hsd17b4.
